Diel_AraGEM_completed (LucianaMartins26/DielModels): Reactions with no subsystem (part 17 of 17)
Organism: Arabidopsis thaliana
2917 reactions and 1378 genes.

2917. Total Biomass Reaction (Biomass_Total)
   0.04 4-Coumaryl alcohol_biomass Day [biomass Day] + 0.0029 ATP_biomass Day [biomass Day] + 30 ATP_c Day [cytosol Day] + 0.0033 CTP_biomass Day [biomass Day] + 0.305 Cellulose_biomass Day [biomass Day] + 0.048 Coniferyl alcohol_biomass Day [biomass Day] + 0.282 D-Xylose_biomass Day [biomass Day] + 0.0039 GTP_biomass Day [biomass Day] + 0.053 Glucose_biomass Day [biomass Day] + 0.14 Glycine_biomass Day [biomass Day] + 0.026 Hexadecanoic acid_biomass Day [biomass Day] + 0.107 L-Alanine_biomass Day [biomass Day] + 0.39 L-Asparagine_biomass Day [biomass Day] + 0.162 L-Aspartate_biomass Day [biomass Day] + 0.024 L-Cysteine_biomass Day [biomass Day] + 0.39 L-Glutamate_biomass Day [biomass Day] + 0.35 L-Glutamine_biomass Day [biomass Day] + 0.06 L-Isoleucine_biomass Day [biomass Day] + 0.14 L-Leucine_biomass Day [biomass Day] + 0.001 L-Lysine_biomass Day [biomass Day] + 0.002 L-Methionine_biomass Day [biomass Day] + 0.08 L-Phenylalanine_biomass Day [biomass Day] + 0.01 L-Proline_biomass Day [biomass Day] + 0.21 L-Serine_biomass Day [biomass Day] + 0.086 L-Threonine_biomass Day [biomass Day] + 0.04 L-Tryptophan_biomass Day [biomass Day] + 0.03 L-Tyrosine_biomass Day [biomass Day] + 0.1 L-Valine_biomass Day [biomass Day] + 0.056 Sinapyl alcohol_biomass Day [biomass Day] + 0.265 Starch_biomass Day [biomass Day] + 0.096 Sucrose_biomass Day [biomass Day] + 0.0029 UTP_biomass Day [biomass Day] + 0.053 beta-D-Fructose_biomass Day [biomass Day] + 0.0027 dATP_biomass Day [biomass Day] + 0.0019 dCTP_biomass Day [biomass Day] + 0.0017 dGTP_biomass Day [biomass Day] + 0.0028 dTTP_biomass Day [biomass Day] + 0.04 4-Coumaryl alcohol_biomass Night [biomass Night] + 0.0029 ATP_biomass Night [biomass Night] + 30 ATP_c Night [cytosol Night] + 0.0033 CTP_biomass Night [biomass Night] + 0.305 Cellulose_biomass Night [biomass Night] + 0.048 Coniferyl alcohol_biomass Night [biomass Night] + 0.282 D-Xylose_biomass Night [biomass Night] + 0.0039 GTP_biomass Night [biomass Night] + 0.053 Glucose_biomass Night [biomass Night] + 0.14 Glycine_biomass Night [biomass Night] + 0.026 Hexadecanoic acid_biomass Night [biomass Night] + 0.107 L-Alanine_biomass Night [biomass Night] + 0.39 L-Asparagine_biomass Night [biomass Night] + 0.162 L-Aspartate_biomass Night [biomass Night] + 0.024 L-Cysteine_biomass Night [biomass Night] + 0.39 L-Glutamate_biomass Night [biomass Night] + 0.35 L-Glutamine_biomass Night [biomass Night] + 0.06 L-Isoleucine_biomass Night [biomass Night] + 0.14 L-Leucine_biomass Night [biomass Night] + 0.001 L-Lysine_biomass Night [biomass Night] + 0.002 L-Methionine_biomass Night [biomass Night] + 0.08 L-Phenylalanine_biomass Night [biomass Night] + 0.01 L-Proline_biomass Night [biomass Night] + 0.21 L-Serine_biomass Night [biomass Night] + 0.086 L-Threonine_biomass Night [biomass Night] + 0.04 L-Tryptophan_biomass Night [biomass Night] + 0.03 L-Tyrosine_biomass Night [biomass Night] + 0.1 L-Valine_biomass Night [biomass Night] + 0.056 Sinapyl alcohol_biomass Night [biomass Night] + 0.265 Starch_biomass Night [biomass Night] + 0.096 Sucrose_biomass Night [biomass Night] + 0.0029 UTP_biomass Night [biomass Night] + 0.053 beta-D-Fructose_biomass Night [biomass Night] + 0.0027 dATP_biomass Night [biomass Night] + 0.0019 dCTP_biomass Night [biomass Night] + 0.0017 dGTP_biomass Night [biomass Night] + 0.0028 dTTP_biomass Night [biomass Night] → 30 ADP_c Day [cytosol Day] + 30 Orthophosphate_c Day [cytosol Day] + 30 ADP_c Night [cytosol Night] + 30 Orthophosphate_c Night [cytosol Night]